Butanoate metabolism in an organism or community that the file does not name
Subsystem of lane122s000540_bin.2.p (franciscozorrilla/soil_auxo), a genome-scale metabolic model of an organism or community that the file does not name. It holds 7 reactions and 6 genes.
The model file names no subsystems; reactions are grouped by the subsystem or pathway that their identifiers have in BiGG, VMH, KEGG or MetaCyc, so a group may be only a fragment of its pathway.

1. R R  butanediol dehydrogenase (BTDD_RR), EC 1.1.1.4
   R R 2 3 Butanediol + NAD+ <-> R Acetoin + H+ + NADH  (cytosol)
   Genes: NODE_5_length_308367_cov_102_407451_33

2. Acetoin dehydrogenase (ACTD), EC 1.1.1.303
   R Acetoin + NAD+ -> Diacetyl + H+ + NADH  (cytosol)
   Genes: NODE_3_length_989594_cov_103_351941_958

3. ACTD_1
   Diacetyl + NADH + H+ -> R Acetoin + NAD+  (cytosol)

4. Acetoin dehydrogenase (ACTDa)
   R Acetoin + NADP+ -> Diacetyl + H+ + NADPH  (cytosol)
   Genes: NODE_3_length_989594_cov_103_351941_958

5. Butyrate kinase (BUTKr), EC 2.7.2.7
   ATP + Butyrate (n-C4:0) <-> ADP + Butanoyl phosphate  (cytosol)
   Genes: NODE_2_length_1045098_cov_75_010510_407

6. Phosphate butyryltransferase (PBUTT), EC 2.3.1.19
   Butanoyl-CoA + Phosphate <-> Butanoyl phosphate + CoA  (cytosol)
   Genes: NODE_2_length_1045098_cov_75_010510_409 or NODE_3_length_989594_cov_103_351941_305

7. HCO3 equilibration reaction (HCO3E), EC 4.2.1.1
   CO2 + H2O <-> H+ + Bicarbonate  (cytosol)
   Genes: NODE_3_length_989594_cov_103_351941_605 (can also be spontaneous)

Genes: NODE_3_length_989594_cov_103_351941_958, NODE_5_length_308367_cov_102_407451_33, NODE_2_length_1045098_cov_75_010510_407, NODE_3_length_989594_cov_103_351941_605, NODE_2_length_1045098_cov_75_010510_409, NODE_3_length_989594_cov_103_351941_305